Entner-Doudoroff pathway III (semi-phosphorylative) in an organism or community that the file does not name
Subsystem of SRR22360844_bin.10 (ParkinsonLab/Chicken_microbiome), a genome-scale metabolic model of an organism or community that the file does not name. It holds 8 reactions and 1 gene.
The model file names no subsystems; reactions are grouped by the subsystem or pathway that their identifiers have in BiGG, VMH, KEGG or MetaCyc, so a group may be only a fragment of its pathway.

- H+ + ADP + Phosphoenolpyruvate => ATP + Pyruvate in the cytosol. ATP:pyruvate 2-O-phosphotransferase (EC 2.7.1.40), encoded by k141_81677_5695_4289. KEGG R00200; MetaNetX MNXR103371.
- H+ + Phosphoenolpyruvate + GDP => Pyruvate + GTP in the cytosol. GTP:pyruvate 2-O-phosphotransferase (EC 2.7.1.40), encoded by k141_81677_5695_4289. KEGG R00430; MetaNetX MNXR100460.
- H+ + Phosphoenolpyruvate + CDP => Pyruvate + CTP in the cytosol. CTP:pyruvate 2-O-phosphotransferase (EC 2.7.1.40), encoded by k141_81677_5695_4289. KEGG R00572; MetaNetX MNXR103373.
- H+ + Phosphoenolpyruvate + UDP => Pyruvate + UTP in the cytosol. UTP:pyruvate 2-O-phosphotransferase (EC 2.7.1.40), encoded by k141_81677_5695_4289. KEGG R00659; MetaNetX MNXR103372.
- H+ + Phosphoenolpyruvate + IDP => Pyruvate + ITP in the cytosol. ITP:pyruvate 2-O-phosphotransferase (EC 2.7.1.40), encoded by k141_81677_5695_4289. KEGG R00724; MetaNetX MNXR103374.
- H+ + Phosphoenolpyruvate + dADP => Pyruvate + dATP in the cytosol. dATP:pyruvate 2-O-phosphotransferase (EC 2.7.1.40), encoded by k141_81677_5695_4289. KEGG R01138; MetaNetX MNXR97145.
- H+ + Phosphoenolpyruvate + dGDP => Pyruvate + dGTP in the cytosol. dGTP:pyruvate 2-O-phosphotransferase (EC 2.7.1.40), encoded by k141_81677_5695_4289. KEGG R01858; MetaNetX MNXR95613.
- H+ + Phosphoenolpyruvate + NDP => Pyruvate + NTP in the cytosol. NTP:pyruvate O2-phosphotransferase (EC 2.7.1.40), encoded by k141_81677_5695_4289. KEGG R02320; MetaNetX MNXR107441.